Lysine biosynthesis in an organism or community that the file does not name
Subsystem of meoh_v2_KBase_model (marichards/methanococcus), a genome-scale metabolic model of an organism or community that the file does not name. It holds 6 reactions and 5 genes.
The model file names no subsystems; reactions are grouped by the subsystem or pathway that their identifiers have in BiGG, VMH, KEGG or MetaCyc, so a group may be only a fragment of its pathway.

reaction | equation | compartment | EC | gene rule | PMID
2,3,4,5-Tetrahydrodipicolinate:NADP+ oxidoreductase | Dihydrodipicolinate + NADPH + H+ -> NADP + tetrahydrodipicolinate | cytosol_0 | 1.3.1.26 | kb|g.575.peg.923 | -
Acetyl-CoA:L-2,3,4,5-tetrahydrodipicolinate N2-acetyltransferase | Acetyl-CoA + H2O + tetrahydrodipicolinate -> CoA + L-2-Acetamido-6-oxopimelate | cytosol_0 | 2.3.1.89 | kb|g.575.peg.350 | -
Acetyl-L,L-diaminopimelate aminotransferase | L-Glutamate + L-2-Acetamido-6-oxopimelate -> 2-Oxoglutarate + N-acetyl-LL-2,6-diaminopimelate | cytosol_0 | 2.6.1.- | kb|g.575.peg.1072 | -
N6-Acetyl-LL-2,6-diaminoheptanedioate amidohydrolase | H2O + N-acetyl-LL-2,6-diaminopimelate -> LL-2,6-Diaminopimelate + Acetate | cytosol_0 | 3.5.1.47 | unknown gene | -
LL-2,6-Diaminoheptanedioate 2-epimerase | LL-2,6-Diaminopimelate <-> meso-2,6-Diaminopimelate | cytosol_0 | 5.1.1.7 | kb|g.575.peg.917 | -
meso-2,6-Diaminoheptanedioate carboxy-lyase | H+ + meso-2,6-Diaminopimelate -> L-Lysine + CO2 | cytosol_0 | 4.1.1.20 | kb|g.575.peg.1200 | -

Genes: kb|g.575.peg.917, kb|g.575.peg.1200, kb|g.575.peg.350, kb|g.575.peg.1072, kb|g.575.peg.923